Organism: Bos taurus
Category: Metabolite Pathway / Metabolic
Propagated by homology from SMP0033049

## Reactions among these elements
1. Dihydroxyacetone phosphate + NADH => Glycerol 3-phosphate + NAD; enzyme: Glycerol-3-phosphate dehydrogenase [NAD(+)], cytoplasmic (GPD1)
2. cis-Vaccenoyl-CoA + Glycerol 3-phosphate => Coenzyme A + LysoPA(18:1(11Z)/0:0); enzyme: Glycerol-3-phosphate acyltransferase (GNPAT), glycerol-3-phosphate acyltransferase
3. LysoPA(18:1(11Z)/0:0) + Stearoyl-CoA => Coenzyme A + PA(18:1(11Z)/18:0); enzyme: 1-Acyl-sn-glycerol-3-phosphate acyltransferase
4. PA(18:1(11Z)/18:0) + Water => DG(18:1(11Z)/18:0/0:0) + Phosphate; enzyme: Phosphatidate phosphatase
5. DG(18:1(11Z)/18:0/0:0) + Eicosadienoyl-CoA => TG(18:1(11Z)/18:0/20:2(11Z,14Z)) + Coenzyme A; enzyme: Diacylglycerol O-acyltransferase

## Proteins
Glycerol-3-phosphate dehydrogenase [NAD(+)], cytoplasmic (GPD1, Q5EA88)

## Metabolites
cis-Vaccenoyl-CoA; Coenzyme A; DG(18:1(11Z)/18:0/0:0); Dihydroxyacetone phosphate; Eicosadienoyl-CoA; Glycerol 3-phosphate; Hydrogen Ion; LysoPA(18:1(11Z)/0:0); NAD; NADH; PA(18:1(11Z)/18:0); Phosphate; Stearoyl-CoA; TG(18:1(11Z)/18:0/20:2(11Z,14Z)); Water

## Description
A triglyceride (TG, triacylglycerol, TAG, or triacylglyceride) is an ester derived from glycerol and three fatty acids. Triglycerides are the main constituents of body fat in humans and other animals, as well as vegetable fat. They are also present in the blood to enable the bidirectional transference of adipose fat and blood glucose from the liver, and are a major component of human skin oils. (Wikipedia) De novo biosynthesis of triglycerides is also known as the phosphatidic acid pathway, and it is mainly associated with the liver and adipose tissue. All membrane-localized enzymes are coloured dark green in the image. First, dihydroxyacetone phosphate (or glycerone phosphate) from glycolysis is used by the cytosolic enzyme glycerol-3-phosphate dehydrogenase [NAD(+)] to synthesize sn-glycerol 3-phosphate. Second, the mitochondrial outer membrane enzyme glycerol-3-phosphate acyltransferase esterifies an acyl-group to the sn-1 position of sn-glycerol 3-phosphate to form 1-acyl-sn-glycerol 3-phosphate (lysophosphatidic acid or LPA). The next three steps are localized to the endoplasmic reticulum membrane. The enzyme 1-acyl-sn-glycerol-3-phosphate acyltransferase converts LPA into phosphatidic acid (1,2-diacyl-sn-glycerol 3-phosphate) by esterifying an acyl-group to the sn-2 position of the glycerol backbone. Next, magnesium-dependent phosphatidate phosphatase catalyzes the conversion of phosphatidic acid into diacylglycerol. Last, the enzyme diacylglycerol O-acyltransferase synthesizes triacylglycerol from diacylglycerol and a fatty acyl-CoA.

## References
PMID 16305752, PMID 16276094, PMID 11860120, PMID 19393038, PMID 11827942, PMID 12077321

Pathway: De Novo Triacylglycerol Biosynthesis TG(18:1(11Z)/18:0/20:2(11Z,14Z)) (SMP0159425, PW161094)